Path2Models BMID000000140928: Chloroalkane and chloroalkene degradation
Organism: Prochlorococcus marinus (strain NATL2A)
3 reactions and 1 gene.
The model assigns no subsystems; reactions are grouped by the KEGG pathway of their KEGG reaction, so a group may be only a fragment of its pathway. Arrows are two-way because the pipeline did not curate directions.

reaction | equation | compartment | EC | gene rule | PMID
R05237 | H2O + trans-3-Chloroallyl aldehyde <-> 2 H(+) + 3-chloroacrylate | intracellular | 1.2.1.3 | PMN2A_1709 | -
R05238 | H2O + cis-3-Chloroallyl aldehyde <-> 2 H(+) + cis-3-Chloroacrylic acid | intracellular | 1.2.1.3 | PMN2A_1709 | -
Chloroacetaldehyde:NAD+ oxidoreductase | 2 H(+) + NADH(2-) + chloroacetate <-> chloroacetaldehyde + H2O + NAD(+) | intracellular | 1.2.1.-, 1.2.1.3 | PMN2A_1709 | -